Reactions with no subsystem in Bibersteinia trehalosi USDA-ARS-USMARC-192 (part 1 of 2)
Subsystem of KBase model GCF_000347595.1, a genome-scale metabolic model of Bibersteinia trehalosi USDA-ARS-USMARC-192. It holds 212 reactions and 172 genes.

reaction | equation | compartment | EC | gene rule | PMID
rxn05250_c0: FACOAL160(ISO) | ATP + CoA + fa6 => PPi + AMP + fa6coa | cytosol | 6.2.1.3 | WQG_RS10525 and WQG_RS07085 | -
rxn10219_c0: isohexadecanoyl-1-acylglycerol-3-phosphate O-acyltransferase | fa6coa + 1-isohexadecanoyl-sn-glycerol 3-phosphate => CoA + H+ + 1,2-diisohexadecanoyl-sn-glycerol 3-phosphate | cytosol | 2.3.1.51 | WQG_RS00675 and WQG_RS10555 | -
rxn10225_c0: isohexadecanoyl-phosphatidate cytidylyltransferase | CTP + 1,2-diisohexadecanoyl-sn-glycerol 3-phosphate <=> PPi + H+ + CDP-1,2-diisohexadecanoylglycerol | cytosol | 2.7.7.41 | WQG_RS00680 and WQG_RS07285 | -
rxn10231_c0: isohexadecanoyl-CDPdiacylglycerol-serine O-phosphatidyltransferase | L-Serine + CDP-1,2-diisohexadecanoylglycerol => CMP + 2 H+ + Diisohexadecanoylphosphatidylserine | cytosol | 2.7.8.8 | WQG_RS02920 | -
rxn10237_c0: isohexadecanoyl-phosphatidylserine decarboxylase | 2 H+ + Diisohexadecanoylphosphatidylserine <=> CO2 + Diisohexadecanoylphosphatidylethanolamine | cytosol | 4.1.1.65 | WQG_RS10245 | -
rxn10264_c0: isohexadecanoyl-CDPdiacylglycerol:sn-glycerol-3-phosphate 3-phosphatidyltransferase | Glycerol-3-phosphate + CDP-1,2-diisohexadecanoylglycerol <=> CMP + Diisohexadecanoylphosphatidylglycerophosphate | cytosol | 2.7.8.5 | WQG_RS00670 and WQG_RS03460 | -
rxn10270_c0: isohexadecanoyl-Phosphatidylglycerophosphate phosphohydrolase | H2O + Diisohexadecanoylphosphatidylglycerophosphate => Phosphate + H+ + Diisohexadecanoylphosphatidylglycerol | cytosol | 3.1.3.27 | WQG_RS09045 or WQG_RS07305 | -
rxn10258_c0: isohexadecanoyl-Diacylglycerol kinase | ATP + 1,2-Diisohexadecanoyl-sn-glycerol <=> ADP + 1,2-diisohexadecanoyl-sn-glycerol 3-phosphate | cytosol | 2.7.1.107 | WQG_RS06280 | -
rxn10210_c0: isohexadecanoyl-glycerol-3-phosphate O-acyltransferase | Glycerol-3-phosphate + fa6coa => CoA + 1-isohexadecanoyl-sn-glycerol 3-phosphate | cytosol | 2.3.1.15 | WQG_RS07445 or (WQG_RS00950 and WQG_RS02225) | -
rxn05456_c0: 14-methyl-pentadecanoyl-ACP:[acyl-carrier-protein] transferase | CoA + 2 H+ + 14-methyl-pentadecanoyl-ACP <=> fa6coa + ACP | cytosol | 2.3.1.0 | WQG_RS01985 | -
rxn05457_c0: [Acyl-carrier-protein] acetyltransferase | CoA + Myristoyl-ACP <=> Myristoyl-CoA + ACP | cytosol | - | WQG_RS01985 | -
rxn10203_c0: myristoyl-glycerol-3-phosphate O-acyltransferase | Glycerol-3-phosphate + Myristoyl-CoA => CoA + 1-tetradecanoyl-sn-glycerol 3-phosphate | cytosol | 2.3.1.15 | WQG_RS07445 or (WQG_RS00950 and WQG_RS02225) | -
rxn10212_c0: myristoyl-1-acylglycerol-3-phosphate O-acyltransferase | H+ + Myristoyl-CoA + 1-tetradecanoyl-sn-glycerol 3-phosphate => CoA + 1,2-ditetradecanoyl-sn-glycerol 3-phosphate | cytosol | 2.3.1.51 | WQG_RS00675 and WQG_RS10555 | -
rxn05459_c0: stearyl-ACP:[acyl-carrier-protein] transferase | CoA + H+ + Octodecanoyl-ACP <=> strcoa + ACP | cytosol | 2.3.1.3 | WQG_RS01985 | -
rxn10213_c0: stearoyl-1-acylglycerol-3-phosphate O-acyltransferase | H+ + strcoa + 1-octadecanoyl-sn-glycerol 3-phosphate => CoA + 1,2-dioctadecanoyl-sn-glycerol 3-phosphate | cytosol | 2.3.1.51 | WQG_RS00675 and WQG_RS10555 | -
rxn05453_c0: 13-methyl-tetra-decanoyl-ACP:[acyl-carrier-protein] transferase | CoA + 2 H+ + 13-methyl-tetra-decanoyl-ACP <=> fa3coa + ACP | cytosol | 2.3.1.0 | WQG_RS01985 | -
rxn10208_c0: isopentadecanoyl-glycerol-3-phosphate O-acyltransferase | Glycerol-3-phosphate + fa3coa => CoA + 1-isopentadecanoyl-sn-glycerol 3-phosphate | cytosol | 2.3.1.15 | WQG_RS07445 or (WQG_RS00950 and WQG_RS02225) | -
rxn10217_c0: isopentadecanoyl-1-acylglycerol-3-phosphate O-acyltransferase | fa3coa + 1-isopentadecanoyl-sn-glycerol 3-phosphate => CoA + H+ + 1,2-diisopentadecanoyl-sn-glycerol 3-phosphate | cytosol | 2.3.1.51 | WQG_RS00675 and WQG_RS10555 | -
rxn10256_c0: isopentadecanoyl-Diacylglycerol kinase | ATP + 1,2-Diisopentadecanoyl-sn-glycerol <=> ADP + 1,2-diisopentadecanoyl-sn-glycerol 3-phosphate | cytosol | 2.7.1.107 | WQG_RS06280 | -
rxn10223_c0: isopentadecanoyl-phosphatidate cytidylyltransferase | CTP + 1,2-diisopentadecanoyl-sn-glycerol 3-phosphate <=> PPi + H+ + CDP-1,2-diisopentadecanoylglycerol | cytosol | 2.7.7.41 | WQG_RS07285 and WQG_RS00680 | -
rxn10262_c0: isopentadecanoyl-CDPdiacylglycerol:sn-glycerol-3-phosphate 3-phosphatidyltransferase | Glycerol-3-phosphate + CDP-1,2-diisopentadecanoylglycerol <=> CMP + Diisopentadecanoylphosphatidylglycerophosphate | cytosol | 2.7.8.5 | WQG_RS00670 and WQG_RS03460 | -
rxn10268_c0: isopentadecanoyl-Phosphatidylglycerophosphate phosphohydrolase | H2O + Diisopentadecanoylphosphatidylglycerophosphate => Phosphate + H+ + Diisopentadecanoylphosphatidylglycerol | cytosol | 3.1.3.27 | WQG_RS09045 or WQG_RS07305 | -
rxn10229_c0: isopentadecanoyl-CDPdiacylglycerol-serine O-phosphatidyltransferase | L-Serine + CDP-1,2-diisopentadecanoylglycerol => CMP + 2 H+ + Diisopentadecanoylphosphatidylserine | cytosol | 2.7.8.8 | WQG_RS02920 | -
rxn10235_c0: isopentadecanoyl-phosphatidylserine decarboxylase | 2 H+ + Diisopentadecanoylphosphatidylserine <=> CO2 + Diisopentadecanoylphosphatidylethanolamine | cytosol | 4.1.1.65 | WQG_RS10245 | -
rxn05358_c0: 2-methylbutanoyl-CoA:[acyl-carrier-protein] transferase | 2-Methylbutyryl-CoA + ACP <=> CoA + H+ + 2-methylbutyryl-ACP | cytosol | 2.3.1.0 | WQG_RS01985 | -
rxn05359_c0: 4-methyl-3-oxo-hexanoyl-ACP:malonyl-[acyl-carrier-protein] C-acyltransferase (decarboxylating) | Malonyl-acyl-carrierprotein- + 2-methylbutyryl-ACP => CO2 + ACP + 4-methyl-3-oxo-hexanoyl-ACP | cytosol | 2.3.1.0 | WQG_RS09525 | -
rxn05408_c0: 2-methylpropionyl-CoA:[acyl-carrier-protein] transferase | Isobutyryl-CoA + ACP <=> CoA + H+ + isobutyryl-ACP | cytosol | 2.3.1.0 | WQG_RS01985 | -
rxn05409_c0: 2-methylpropionyl-ACP:malonyl-[acyl-carrier-protein] C-acyltransferase (decarboxylating) | Malonyl-acyl-carrierprotein- + isobutyryl-ACP => CO2 + ACP + 4-methyl-3-oxo-pentanoyl-ACP | cytosol | 2.3.1.0 | WQG_RS09525 | -
rxn05452_c0: 14-methyl-hexa-decanoyl-ACP:[acyl-carrier-protein] transferase | CoA + 2 H+ + 14-methyl-hexa-decanoyl-ACP <=> fa12coa + ACP | cytosol | 2.3.1.0 | WQG_RS01985 | -
rxn10215_c0: anteisoheptadecanoyl-1-acylglycerol-3-phosphate O-acyltransferase | fa12coa + 1-anteisoheptadecanoyl-sn-glycerol 3-phosphate => CoA + H+ + 1,2-dianteisoheptadecanoyl-sn-glycerol 3-phosphate | cytosol | 2.3.1.51 | WQG_RS00675 and WQG_RS10555 | -
rxn10254_c0: anteisoheptadecanoyl-Diacylglycerol kinase | ATP + 1,2-Dianteisoheptadecanoyl-sn-glycerol <=> ADP + 1,2-dianteisoheptadecanoyl-sn-glycerol 3-phosphate | cytosol | 2.7.1.107 | WQG_RS06280 | -
rxn10221_c0: anteisoheptadecanoyl-phosphatidate cytidylyltransferase | CTP + 1,2-dianteisoheptadecanoyl-sn-glycerol 3-phosphate <=> PPi + H+ + CDP-1,2-dianteisoheptadecanoylglycerol | cytosol | 2.7.7.41 | WQG_RS00680 and WQG_RS07285 | -
rxn10227_c0: anteisoheptadecanoyl-CDPdiacylglycerol-serine O-phosphatidyltransferase | L-Serine + CDP-1,2-dianteisoheptadecanoylglycerol => CMP + 2 H+ + Dianteisoheptadecanoylphosphatidylserine | cytosol | 2.7.8.8 | WQG_RS02920 | -
rxn10233_c0: anteisoheptadecanoyl-phosphatidylserine decarboxylase | 2 H+ + Dianteisoheptadecanoylphosphatidylserine <=> CO2 + Dianteisoheptadecanoylphosphatidylethanolamine | cytosol | 4.1.1.65 | WQG_RS10245 | -
bio1_biomass: GramNegativeBiomass auto biomass | 35.5403 H2O + 40.1102 ATP + 0.00309647 NAD + 0.00309647 NADP + 0.00309647 CoA + 0.00309647 FAD + 0.00309647 Pyridoxal phosphate + 0.00309647 S-Adenosyl-L-methionine + 0.219088 L-Glutamate + 0.00309647 Heme + 0.00309647 Mn2+ + 0.50987 Glycine + 0.00309647 Zn2+ + 0.427934 L-Alanine + 0.135407 GTP + 0.285438 L-Lysine + 0.200831 L-Aspartate + 0.00309647 GSH + 0.00309647 Sulfate + 0.246697 L-Arginine + 0.0841036 CTP + 0.219088 L-Glutamine + 0.179456 L-Serine + 0.00309647 TPP + 0.00309647 Cu2+ + 0.127801 L-Methionine + 0.0908319 UTP + 0.00309647 Ca2+ + 0.0472019 L-Tryptophan + 0.154519 L-Phenylalanine + 0.120677 L-Tyrosine + 0.0761465 L-Cysteine + 0.00309647 Tetrahydrofolate + 0.00309647 Cl- + 0.375389 L-Leucine + 0.0189062 dATP + 0.00309647 Putrescine + 0.0792636 L-Histidine + 0.184355 L-Proline + 0.200831 L-Asparagine + 0.00309647 Co2+ + 0.352233 L-Valine + 0.211073 L-Threonine + 0.00309647 Calomide + 0.00309647 10-Formyltetrahydrofolate + 0.00309647 K+ + 0.00309647 Riboflavin + 0.0131382 dGTP + 0.00309647 Mg + 0.00309647 Spermidine + 0.241799 L-Isoleucine + 0.00309647 5-Methyltetrahydrofolate + 0.0131382 dCTP + 0.0189062 TTP + 0.00309647 Siroheme + 0.0250106 Bactoprenyl diphosphate + 0.00309647 Fe2+ + 0.00309647 fe3 + 0.00309647 ACP + 0.00309647 2-Demethylmenaquinone 8 + 0.0250106 core oligosaccharide lipid A + 0.00309647 Menaquinone 8 + 0.010648 phosphatidylethanolamine dioctadecanoyl + 0.010648 Phosphatidylglycerol dioctadecanoyl + 0.00309647 Ubiquinone-8 + 0.0250106 Peptidoglycan polymer (n subunits) + 0.010648 Diisoheptadecanoylphosphatidylethanolamine + 0.010648 Dianteisoheptadecanoylphosphatidylethanolamine + 0.010648 Diisoheptadecanoylphosphatidylglycerol + 0.010648 Dianteisoheptadecanoylphosphatidylglycerol + 0.010648 Stearoylcardiolipin (B. subtilis) + 0.010648 Isoheptadecanoylcardiolipin (B. subtilis) + 0.010648 Anteisoheptadecanoylcardiolipin (B. subtilis) + Protein biosynthesis + DNA replication + RNA transcription => 40 ADP + 39.9969 Phosphate + 0.484607 PPi + 40 H+ + 0.00309647 Dimethylbenzimidazole + 0.00309647 Cobinamide + Biomass + 0.00309647 apo-ACP + 0.0250106 Peptidoglycan polymer (n-1 subunits) | cytosol | - | - | -
rxn10195_c0: Teichoic acid (glucose substituted) export | Prenol-45n teichoic acid-glucose substituted + Peptidoglycan polymer (n-1 subunits) <=> H+ + Undecaprenylphosphate + glycerol teichoic acid (n=45), linked, glucose substituted | cytosol | 3.6.3.40 | WQG_RS09585 | -
rxn10194_c0: Teichoic acid (unsubstituted) export | Prenol-45n teichoic acid + Peptidoglycan polymer (n-1 subunits) <=> H+ + Undecaprenylphosphate + glycerol teichoic acid (n=45), linked, unsubstituted | cytosol | 3.6.3.40 | WQG_RS09585 | -
rxn10196_c0: Teichoic acid (D-alanine substituted) export | Prenol-45n teichoic acid-alanine substituted + Peptidoglycan polymer (n-1 subunits) <=> H+ + Undecaprenylphosphate + glycerol teichoic acid (n=45), linked, D-ala substituted | cytosol | 3.6.3.40 | WQG_RS09585 | -
rxn10199_c0: Peptidoglycan subunit synthesis | Undecaprenyl-diphospho-N-acetylmuramoyl--N-acetylglucosamine-L-ala-D-glu-meso-2-6-diaminopimeloyl-D-ala-D-ala + Peptidoglycan polymer (n-1 subunits) <=> Bactoprenyl diphosphate + Peptidoglycan polymer (n subunits) | cytosol | - | WQG_RS09005 and WQG_RS10530 | -
rxn10260_c0: anteisoheptadecanoyl-CDPdiacylglycerol:sn-glycerol-3-phosphate 3-phosphatidyltransferase | Glycerol-3-phosphate + CDP-1,2-dianteisoheptadecanoylglycerol <=> CMP + Dianteisoheptadecanoylphosphatidylglycerophosphate | cytosol | 2.7.8.5 | WQG_RS00670 and WQG_RS03460 | -
rxn10266_c0: anteisoheptadecanoyl-Phosphatidylglycerophosphate phosphohydrolase | H2O + Dianteisoheptadecanoylphosphatidylglycerophosphate => Phosphate + H+ + Dianteisoheptadecanoylphosphatidylglycerol | cytosol | 3.1.3.27 | WQG_RS09045 or WQG_RS07305 | -
rxn10338_c0: anteisoheptadecanoyl-cardiolipin synthase | 2 Dianteisoheptadecanoylphosphatidylglycerol => Glycerol + Anteisoheptadecanoylcardiolipin (B. subtilis) | cytosol | - | - | -
rxn10206_c0: anteisoheptadecanoyl-glycerol-3-phosphate O-acyltransferase | Glycerol-3-phosphate + fa12coa => CoA + 1-anteisoheptadecanoyl-sn-glycerol 3-phosphate | cytosol | 2.3.1.15 | WQG_RS07445 or (WQG_RS02225 and WQG_RS00950) | -
rxn05451_c0: 12-methyl-tetra-decanoyl-ACP:[acyl-carrier-protein] transferase | CoA + 2 H+ + 12-methyl-tetra-decanoyl-ACP <=> fa4coa + ACP | cytosol | 2.3.1.0 | WQG_RS01985 | -
rxn10209_c0: anteisopentadecanoyl-glycerol-3-phosphate O-acyltransferase | Glycerol-3-phosphate + fa4coa => CoA + 1-anteisopentadecanoyl-sn-glycerol 3-phosphate | cytosol | 2.3.1.15 | WQG_RS07445 or (WQG_RS02225 and WQG_RS00950) | -
rxn10218_c0: anteisopentadecanoyl-1-acylglycerol-3-phosphate O-acyltransferase | fa4coa + 1-anteisopentadecanoyl-sn-glycerol 3-phosphate => CoA + H+ + 1,2-dianteisopentadecanoyl-sn-glycerol 3-phosphate | cytosol | 2.3.1.51 | WQG_RS00675 and WQG_RS10555 | -
rxn10224_c0: anteisopentadecanoyl-phosphatidate cytidylyltransferase | CTP + 1,2-dianteisopentadecanoyl-sn-glycerol 3-phosphate <=> PPi + H+ + CDP-1,2-dianteisopentadecanoylglycerol | cytosol | 2.7.7.41 | WQG_RS00680 and WQG_RS07285 | -
rxn10230_c0: anteisopentadecanoyl-CDPdiacylglycerol-serine O-phosphatidyltransferase | L-Serine + CDP-1,2-dianteisopentadecanoylglycerol => CMP + 2 H+ + Dianteisopentadecanoylphosphatidylserine | cytosol | 2.7.8.8 | WQG_RS02920 | -
rxn10236_c0: anteisopentadecanoyl-phosphatidylserine decarboxylase | 2 H+ + Dianteisopentadecanoylphosphatidylserine <=> CO2 + Dianteisopentadecanoylphosphatidylethanolamine | cytosol | 4.1.1.65 | WQG_RS10245 | -
rxn10263_c0: anteisopentadecanoyl-CDPdiacylglycerol:sn-glycerol-3-phosphate 3-phosphatidyltransferase | Glycerol-3-phosphate + CDP-1,2-dianteisopentadecanoylglycerol <=> CMP + Dianteisopentadecanoylphosphatidylglycerophosphate | cytosol | 2.7.8.5 | WQG_RS00670 and WQG_RS03460 | -
rxn10269_c0: anteisopentadecanoyl-Phosphatidylglycerophosphate phosphohydrolase | H2O + Dianteisopentadecanoylphosphatidylglycerophosphate => Phosphate + H+ + Dianteisopentadecanoylphosphatidylglycerol | cytosol | 3.1.3.27 | WQG_RS09045 or WQG_RS07305 | -
rxn10257_c0: anteisopentadecanoyl-Diacylglycerol kinase | ATP + 1,2-Dianteisopentadecanoyl-sn-glycerol <=> ADP + 1,2-dianteisopentadecanoyl-sn-glycerol 3-phosphate | cytosol | 2.7.1.107 | WQG_RS06280 | -
rxn05455_c0: 12-methyl-tridecanoyl-ACP:[acyl-carrier-protein] transferase | CoA + 2 H+ + 12-methyl-tridecanoyl-ACP <=> fa1coa + ACP | cytosol | 2.3.1.0 | WQG_RS01985 | -
rxn10216_c0: isotetradecanoyl-1-acylglycerol-3-phosphate O-acyltransferase | fa1coa + 1-isotetradecanoyl-sn-glycerol 3-phosphate => CoA + H+ + 1,2-diisotetradecanoyl-sn-glycerol 3-phosphate | cytosol | 2.3.1.51 | WQG_RS00675 and WQG_RS10555 | -
rxn10222_c0: isotetradecanoyl-phosphatidate cytidylyltransferase | CTP + 1,2-diisotetradecanoyl-sn-glycerol 3-phosphate <=> PPi + H+ + CDP-1,2-diisotetradecanoylglycerol | cytosol | 2.7.7.41 | WQG_RS00680 and WQG_RS07285 | -
rxn10228_c0: isotetradecanoyl-CDPdiacylglycerol-serine O-phosphatidyltransferase | L-Serine + CDP-1,2-diisotetradecanoylglycerol => CMP + 2 H+ + Diisotetradecanoylphosphatidylserine | cytosol | 2.7.8.8 | WQG_RS02920 | -
rxn10234_c0: isotetradecanoyl-phosphatidylserine decarboxylase | 2 H+ + Diisotetradecanoylphosphatidylserine <=> CO2 + Diisotetradecanoylphosphatidylethanolamine | cytosol | 4.1.1.65 | WQG_RS10245 | -
rxn10261_c0: isotetradecanoyl-CDPdiacylglycerol:sn-glycerol-3-phosphate 3-phosphatidyltransferase | Glycerol-3-phosphate + CDP-1,2-diisotetradecanoylglycerol <=> CMP + Diisotetradecanoylphosphatidylglycerophosphate | cytosol | 2.7.8.5 | WQG_RS00670 and WQG_RS03460 | -
rxn10267_c0: isotetradecanoyl-Phosphatidylglycerophosphate phosphohydrolase | H2O + Diisotetradecanoylphosphatidylglycerophosphate => Phosphate + H+ + Diisotetradecanoylphosphatidylglycerol | cytosol | 3.1.3.27 | WQG_RS09045 or WQG_RS07305 | -
rxn10255_c0: isotetradecanoyl-Diacylglycerol kinase | ATP + 1,2-Diisotetradecanoyl-sn-glycerol <=> ADP + 1,2-diisotetradecanoyl-sn-glycerol 3-phosphate | cytosol | 2.7.1.107 | WQG_RS06280 | -
rxn10207_c0: isotetradecanoyl-glycerol-3-phosphate O-acyltransferase | Glycerol-3-phosphate + fa1coa => CoA + 1-isotetradecanoyl-sn-glycerol 3-phosphate | cytosol | 2.3.1.15 | WQG_RS07445 or (WQG_RS02225 and WQG_RS00950) | -
rxn05454_c0: 15-methyl-hexa-decanoyl-ACP:[acyl-carrier-protein] transferase | CoA + 2 H+ + 15-methyl-hexa-decanoyl-ACP <=> fa11coa + ACP | cytosol | 2.3.1.0 | WQG_RS01985 | -
rxn10205_c0: isoheptadecanoyl-glycerol-3-phosphate O-acyltransferase | Glycerol-3-phosphate + fa11coa => CoA + 1-isoheptadecanoyl-sn-glycerol 3-phosphate | cytosol | 2.3.1.15 | WQG_RS07445 or (WQG_RS00950 and WQG_RS02225) | -
rxn10214_c0: isoheptadecanoyl-1-acylglycerol-3-phosphate O-acyltransferase | fa11coa + 1-isoheptadecanoyl-sn-glycerol 3-phosphate => CoA + H+ + 1,2-diisoheptadecanoyl-sn-glycerol 3-phosphate | cytosol | 2.3.1.51 | WQG_RS00675 and WQG_RS10555 | -
rxn10253_c0: isoheptadecanoyl-Diacylglycerol kinase | ATP + 1,2-Diisoheptadecanoyl-sn-glycerol <=> ADP + 1,2-diisoheptadecanoyl-sn-glycerol 3-phosphate | cytosol | 2.7.1.107 | WQG_RS06280 | -
rxn10220_c0: isoheptadecanoyl-phosphatidate cytidylyltransferase | CTP + 1,2-diisoheptadecanoyl-sn-glycerol 3-phosphate <=> PPi + H+ + CDP-1,2-diisoheptadecanoylglycerol | cytosol | 2.7.7.41 | WQG_RS07285 and WQG_RS00680 | -
rxn10226_c0: isoheptadecanoyl-CDPdiacylglycerol-serine O-phosphatidyltransferase | L-Serine + CDP-1,2-diisoheptadecanoylglycerol => CMP + 2 H+ + Diisoheptadecanoylphosphatidylserine | cytosol | 2.7.8.8 | WQG_RS02920 | -
rxn10232_c0: isoheptadecanoyl-phosphatidylserine decarboxylase | 2 H+ + Diisoheptadecanoylphosphatidylserine <=> CO2 + Diisoheptadecanoylphosphatidylethanolamine | cytosol | 4.1.1.65 | WQG_RS10245 | -
rxn10259_c0: isoheptadecanoyl-CDPdiacylglycerol:sn-glycerol-3-phosphate 3-phosphatidyltransferase | Glycerol-3-phosphate + CDP-1,2-diisoheptadecanoylglycerol <=> CMP + Diisoheptadecanoylphosphatidylglycerophosphate | cytosol | 2.7.8.5 | WQG_RS00670 and WQG_RS03460 | -
rxn10265_c0: isoheptadecanoyl-Phosphatidylglycerophosphate phosphohydrolase | H2O + Diisoheptadecanoylphosphatidylglycerophosphate => Phosphate + H+ + Diisoheptadecanoylphosphatidylglycerol | cytosol | 3.1.3.27 | WQG_RS09045 or WQG_RS07305 | -
rxn10337_c0: isoheptadecanoyl-cardiolipin synthase | 2 Diisoheptadecanoylphosphatidylglycerol => Glycerol + Isoheptadecanoylcardiolipin (B. subtilis) | cytosol | - | - | -
rxn05383_c0: 3-methylbutanoyl-CoA:[acyl-carrier-protein] transferase | Isovaleryl-CoA + ACP <=> CoA + H+ + isovaleryl-ACP | cytosol | 2.3.1.0 | WQG_RS01985 | -
rxn05384_c0: 3-methylbutanoyl-ACP:malonyl-[acyl-carrier-protein] C-acyltransferase (decarboxylating) | Malonyl-acyl-carrierprotein- + isovaleryl-ACP => CO2 + ACP + 5-methyl-3-oxo-hexanoyl-ACP | cytosol | 2.3.1.0 | WQG_RS09525 | -
rxn05385_c0: 5-methyl-3-oxo-hexanoyl-ACP:NADP+ oxidoreductase | NADPH + H+ + 5-methyl-3-oxo-hexanoyl-ACP <=> NADP + 5-methyl-3-hydroxy-hexanoyl-ACP | cytosol | 1.1.1.0 | WQG_RS00395 and WQG_RS01990 | -
rxn05386_c0: 5-methyl-3-hydroxy-hexanoyl-ACP hydro-lyase | 5-methyl-3-hydroxy-hexanoyl-ACP => H2O + 5-methyl-trans-hex-2-enoyl-ACP | cytosol | 4.2.1.0 | - | -
rxn05439_c0: 5-methyl-trans-hex-2-enoyl-ACP:NAD+ oxidoreductase (A-specific) | NADH + H+ + 5-methyl-trans-hex-2-enoyl-ACP => NAD + 5-methyl-hexanoyl-ACP | cytosol | 1.3.1.0 | WQG_RS05480 | -
rxn05388_c0: 5-methyl-hexanoyl-ACP:malonyl-[acyl-carrier-protein] C-acyltransferase (decarboxylating) | Malonyl-acyl-carrierprotein- + 5-methyl-hexanoyl-ACP => CO2 + ACP + 7-methyl-3-oxo-octanoyl-ACP | cytosol | 2.3.1.0 | WQG_RS09525 | -
rxn05389_c0: 7-methyl-3-oxo-octanoyl-ACP:NADP+ oxidoreductase | NADPH + H+ + 7-methyl-3-oxo-octanoyl-ACP <=> NADP + 7-methyl-3-hydroxy-octanoyl-ACP | cytosol | 1.1.1.0 | WQG_RS00395 and WQG_RS01990 | -
rxn05390_c0: 7-methyl-3-hydroxy-octanoyl-ACP hydro-lyase | 7-methyl-3-hydroxy-octanoyl-ACP => H2O + 7-methyl-trans-oct-2-enoyl-ACP | cytosol | 4.2.1.0 | - | -
rxn05440_c0: 7-methyl-trans-oct-2-enoyl-ACP:NAD+ oxidoreductase (A-specific) | NADH + H+ + 7-methyl-trans-oct-2-enoyl-ACP => NAD + 7-methyl-octanoyl-ACP | cytosol | 1.3.1.0 | WQG_RS05480 | -
rxn05392_c0: 7-methyl-octanoyl-ACP:malonyl-[acyl-carrier-protein] C-acyltransferase (decarboxylating) | Malonyl-acyl-carrierprotein- + 7-methyl-octanoyl-ACP => CO2 + ACP + 9-methyl-3-oxo-decanoyl-ACP | cytosol | 2.3.1.0 | WQG_RS09525 | -
rxn05393_c0: 9-methyl-3-oxo-decanoyl-ACP:NADP+ oxidoreductase | NADPH + H+ + 9-methyl-3-oxo-decanoyl-ACP <=> NADP + 9-methyl-3-hydroxy-decanoyl-ACP | cytosol | 1.1.1.0 | WQG_RS00395 and WQG_RS01990 | -
rxn05394_c0: 9-methyl-3-hydroxy-decanoyl-ACP hydro-lyase | 9-methyl-3-hydroxy-decanoyl-ACP => H2O + 9-methyl-trans-dec-2-enoyl-ACP | cytosol | 4.2.1.0 | - | -
rxn05441_c0: 9-methyl-trans-dec-2-enoyl-ACP:NAD+ oxidoreductase (A-specific) | NADH + H+ + 9-methyl-trans-dec-2-enoyl-ACP => NAD + 9-methyl-decanoyl-ACP | cytosol | 1.3.1.0 | WQG_RS05480 | -
rxn05396_c0: 9-methyl-decanoyl-ACP:malonyl-[acyl-carrier-protein] C-acyltransferase (decarboxylating) | Malonyl-acyl-carrierprotein- + 9-methyl-decanoyl-ACP => CO2 + ACP + 11-methyl-3-oxo-dodecanoyl-ACP | cytosol | 2.3.1.0 | WQG_RS09525 | -
rxn05397_c0: 11-methyl-3-oxo-dodecanoyl-ACP:NADP+ oxidoreductase | NADPH + H+ + 11-methyl-3-oxo-dodecanoyl-ACP <=> NADP + 11-methyl-3-hydroxy-dodecanoyl-ACP | cytosol | 1.1.1.0 | WQG_RS00395 and WQG_RS01990 | -
rxn05398_c0: 11-methyl-3-hydroxy-dodecanoyl-ACP hydro-lyase | 11-methyl-3-hydroxy-dodecanoyl-ACP => H2O + 11-methyl-trans-dodec-2-enoyl-ACP | cytosol | 4.2.1.0 | - | -
rxn05442_c0: 11-methyl-trans-dodec-2-enoyl-ACP:NAD+ oxidoreductase (A-specific) | NADH + H+ + 11-methyl-trans-dodec-2-enoyl-ACP => NAD + 11-methyl-dodecanoyl-ACP | cytosol | 1.3.1.0 | WQG_RS05480 | -
rxn05400_c0: 11-methyl-dodecanoyl-ACP:malonyl-[acyl-carrier-protein] C-acyltransferase (decarboxylating) | Malonyl-acyl-carrierprotein- + 11-methyl-dodecanoyl-ACP => CO2 + ACP + 13-methyl-3-oxo-tetra-decanoyl-ACP | cytosol | 2.3.1.0 | WQG_RS09525 | -
rxn05401_c0: 13-methyl-3-oxo-tetra-decanoyl-ACP:NADP+ oxidoreductase | NADPH + H+ + 13-methyl-3-oxo-tetra-decanoyl-ACP <=> NADP + 13-methyl-3-hydroxy-tetra-decanoyl-ACP | cytosol | 1.1.1.0 | WQG_RS00395 and WQG_RS01990 | -
rxn05402_c0: 13-methyl-3-hydroxy-tetra-decanoyl-ACP hydro-lyase | 13-methyl-3-hydroxy-tetra-decanoyl-ACP => H2O + 13-methyl-trans-tetra-dec-2-enoyl-ACP | cytosol | 4.2.1.0 | - | -
rxn05443_c0: 13-methyl-trans-tetra-dec-2-enoyl-ACP:NAD+ oxidoreductase (A-specific) | NADH + H+ + 13-methyl-trans-tetra-dec-2-enoyl-ACP => NAD + 13-methyl-tetra-decanoyl-ACP | cytosol | 1.3.1.0 | WQG_RS05480 | -
rxn05404_c0: 13-methyl-tetra-decanoyl-ACP:malonyl-[acyl-carrier-protein] C-acyltransferase (decarboxylating) | Malonyl-acyl-carrierprotein- + 13-methyl-tetra-decanoyl-ACP => CO2 + ACP + 15-methyl-3-oxo-hexa-decanoyl-ACP | cytosol | 2.3.1.0 | WQG_RS09525 | -
rxn05405_c0: 15-methyl-3-oxo-hexa-decanoyl-ACP:NADP+ oxidoreductase | NADPH + H+ + 15-methyl-3-oxo-hexa-decanoyl-ACP <=> NADP + 15-methyl-3-hydroxy-hexa-decanoyl-ACP | cytosol | 1.1.1.0 | WQG_RS00395 and WQG_RS01990 | -
rxn05406_c0: 15-methyl-3-hydroxy-hexa-decanoyl-ACP hydro-lyase | 15-methyl-3-hydroxy-hexa-decanoyl-ACP => H2O + 15-methyl-trans-hexa-dec-2-enoyl-ACP | cytosol | 4.2.1.0 | - | -
rxn05444_c0: 15-methyl-trans-hexa-dec-2-enoyl-ACP:NAD+ oxidoreductase (A-specific) | NADH + H+ + 15-methyl-trans-hexa-dec-2-enoyl-ACP => NAD + 15-methyl-hexa-decanoyl-ACP | cytosol | 1.3.1.0 | WQG_RS05480 | -
rxn05410_c0: 4-methyl-3-oxo-pentanoyl-ACP:NADP+ oxidoreductase | NADPH + H+ + 4-methyl-3-oxo-pentanoyl-ACP <=> NADP + 4-methyl-3-hydroxy-pentanoyl-ACP | cytosol | 1.1.1.0 | WQG_RS00395 and WQG_RS01990 | -
rxn05360_c0: 4-methyl-3-oxo-hexanoyl-ACP:NADP+ oxidoreductase | NADPH + H+ + 4-methyl-3-oxo-hexanoyl-ACP <=> NADP + 4-methyl-3-hydroxy-hexanoyl-ACP | cytosol | 1.1.1.0 | WQG_RS00395 and WQG_RS01990 | -
rxn05361_c0: 4-methyl-3-hydroxy-hexanoyl-ACP hydro-lyase | 4-methyl-3-hydroxy-hexanoyl-ACP => H2O + 4-methyl-trans-hex-2-enoyl-ACP | cytosol | 4.2.1.0 | - | -